888828.3 (emmamglass/ProbioticsAndWomensHealth): Folate biosynthesis
Organism: Haemophilus parainfluenzae ATCC 33392
15 reactions and 14 genes.
The model file names no subsystems; reactions are grouped by the subsystem or pathway that their identifiers have in BiGG, VMH, KEGG or MetaCyc, so a group may be only a fragment of its pathway.
Gene identifiers with a prefix, such as hic:NTHIC486_01572, appear to be sequence matches in KEGG and can belong to other species.

1. Aminodeoxychorismate Synthase (rxn20499_c), EC 2.6.1.85
   L-Glutamine + Chorismate <-> ADC + L-Glutamate  (cytosol)
   Genes: hic:NTHIC486_01572 or rhey:FEE42_03355 or rha:RHA1_ro06665

2. 7,8-dihydrofolate synthetase (rxn19488_c), EC 6.3.2.12, 6.3.2.17
   ATP + L-Glutamate + Dihydropteroate -> ADP + Phosphate + H+ + Dihydrofolate  (cytosol)
   Genes: hpr:PARA_18520

3. Aminodeoxychorismate Lyase (rxn19071_c), EC 4.1.3.38
   ADC -> ABEE + Pyruvate + H+  (cytosol)
   Genes: hik:HifGL_001456

4. (2-amino-4-hydroxy-7,8-dihydropteridin-6-yl)methyl-diphosphate:4-aminobenzoate 2-amino-4-hydroxydihydropteridine-6-methenyltransferase (rxn30380_c), EC 2.5.1.15
   ABEE + 2-Amino-4-hydroxy-6-hydroxymethyl-7-8-dihydropteridinediphosphate -> Dihydropteroate + PPi  (cytosol)
   Genes: hpr:PARA_17150

5. 2-Amino-4-hydroxy-6-hydroxymethyl-7,8-dihydropteridine:4- (rxn30369_c), EC 2.5.1.15
   ABEE + 6-hydroxymethyl dihydropterin <-> H2O + Dihydropteroate  (cytosol)
   Genes: hpr:PARA_17150

6. Gtp 8,9-Hydrolase (rxn00302_c), EC 3.5.4.16
   H2O + GTP -> Formamidopyrimidine nucleoside triphosphate + H+  (cytosol)
   Genes: fva:FV113G1_34140 or hpr:PARA_18040

7. Formamidopyrimidine Nucleoside Triphosphate Amidohydrolase (rxn03419_c), EC 3.5.4.16
   H2O + Formamidopyrimidine nucleoside triphosphate <-> 2,5-Diaminopyrimidine nucleoside triphosphate + Formate + H+  (cytosol)
   Genes: fva:FV113G1_34140 or hpr:PARA_18040

8. 2,5-Diaminopyrimidine Nucleoside Triphosphate Mutase (rxn03421_c), EC 3.5.4.16
   2,5-Diaminopyrimidine nucleoside triphosphate <-> 2,5-Diamino-6-(5'-triphosphoryl-3',4'-trihydroxy-2'-oxopentyl)- amino-4-oxopyrimidine  (cytosol)
   Genes: fva:FV113G1_34140 or hpr:PARA_18040

9. 2-Amino-4-Hydroxy-6-(Erythro-1,2,3-Trihydroxypropyl) Dihydropteridine Triphosphate Hydrolase (rxn03174_c), EC 3.5.4.16
   2,5-Diamino-6-(5'-triphosphoryl-3',4'-trihydroxy-2'-oxopentyl)- amino-4-oxopyrimidine -> H2O + 7,8-Dihydroneopterin 3'-triphosphate  (cytosol)
   Genes: fva:FV113G1_34140 or hpr:PARA_18040

10. Dihydroneopterin triphosphate pyrophosphatase (rxn03173_c), EC 3.6.1.-, 3.6.1.67
   7,8-Dihydroneopterin 3'-triphosphate + H2O -> Dihydroneopterin phosphate + PPi + H+  (cytosol)
   Genes: hpr:PARA_10860

11. 2-Amino-4-Hydroxy-6-(Erythro-1,2,3-Trihydroxypropyl) Dihydropteridine Triphosphate Phosphohydrolase (Alkaline Optimum) (rxn03167_c), EC 3.1.3.1
   3 H2O + 7,8-Dihydroneopterin 3'-triphosphate -> Dihydroneopterin + 3 Phosphate + 2 H+  (cytosol)
   Genes: llm:llmg_1854

12. Dihydroneopterin Aldolase (rxn30368_c), EC 4.1.2.25
   Dihydroneopterin <-> Glycolaldehyde + 6-hydroxymethyl dihydropterin  (cytosol)
   Genes: hpr:PARA_08550

13. 2-amino-4-hydroxy-6-hydroxymethyldihydropteridine diphosphokinase (rxn30396_c), EC 2.7.6.3
   6-hydroxymethyl dihydropterin + ATP <-> 2-Amino-4-hydroxy-6-hydroxymethyl-7-8-dihydropteridinediphosphate + AMP + 2 H+  (cytosol)
   Genes: hpr:PARA_13400

14. 7-carboxy-7-carbaguanine:ammonia ligase (ADP-forming) (rxn16824_c), EC 6.3.4.20
   2-amino-4-oxo-4,7-dihydro-3H-pyrrolo[2,3-d]pyrimidine-5-carboxylate + ATP + NH3 -> 7-Cyano-7-deazaguanine + H2O + ADP + Phosphate + H+  (cytosol)
   Genes: hpr:PARA_18470

15. Molybdenum Cofactor Biosynthesis Protein 1 (rxn24829_c), EC 4.1.99.18
   H2O + GTP -> 8-amino-2,12,12-trihydroxy-4,4a,5a,6,9,10,11,11a,12,12a-decahydro-[1,3,2]dioxaphosphinino[4',5':5,6]pyrano[3,2-g]pteridine 2-oxide + PPi + H+  (cytosol)
   Genes: hin:HI1676